bin_101 (hariszaf/microbetag): Glycolysis / Gluconeogenesis
Organism: an organism or community that the file does not name
15 reactions and 17 genes.
The model file names no subsystems; reactions are grouped by the subsystem or pathway that their identifiers have in BiGG, VMH, KEGG or MetaCyc, so a group may be only a fragment of its pathway.

reaction | equation | compartment | EC | gene rule | PMID
ENO: Enolase | D-Glycerate 2-phosphate ⇌ H2O + Phosphoenolpyruvate | cytosol | 4.2.1.11 | bin_101_peg_1891 | -
PYK: Pyruvate kinase | ADP + H+ + Phosphoenolpyruvate → ATP + Pyruvate | cytosol | 2.7.1.40 | bin_101_peg_1940 or bin_101_peg_48 | -
PDH: Pyruvate dehydrogenase | Coenzyme A + Nicotinamide adenine dinucleotide + Pyruvate → Acetyl-CoA + CO2 + Nicotinamide adenine dinucleotide - reduced | cytosol | 1.2.1.51, 1.2.4.1, 1.8.1.4, 2.3.1.12 | bin_101_peg_1933 | -
POR_syn: Pyruvate-ferredoxin oxidoreductase | Coenzyme A + 2 Oxidized ferredoxin + Pyruvate → Acetyl-CoA + CO2 + 2 Reduced ferredoxin + H+ | cytosol | 1.2.7.1, 1.2.7.11 | bin_101_peg_688 | -
PPS: Phosphoenolpyruvate synthase | ATP + H2O + Pyruvate → AMP + 2 H+ + Phosphoenolpyruvate + Phosphate | cytosol | 2.7.9.2 | bin_101_peg_245 | -
GCCc: Glycine-cleavage complex | Dihydrolipolprotein H2S2X + Nicotinamide adenine dinucleotide → H+ + Lipoylprotein S2X + Nicotinamide adenine dinucleotide - reduced | cytosol | 1.8.1.4 | bin_101_peg_1933 or (bin_101_peg_871 and bin_101_peg_872) | -
HEX1: Hexokinase (D-glucose:ATP) | ATP + D-Glucose → ADP + D-Glucose 6-phosphate + H+ | cytosol | 2.7.1.1, 2.7.1.2 | bin_101_peg_89 | -
PGI: Glucose-6-phosphate isomerase | D-Glucose 6-phosphate ⇌ D-Fructose 6-phosphate | cytosol | 5.3.1.9 | - | -
PFK: Phosphofructokinase | ATP + D-Fructose 6-phosphate → ADP + D-Fructose 1,6-bisphosphate + H+ | cytosol | 2.7.1.11 | bin_101_peg_1843 or bin_101_peg_88 | -
FBA: Fructose-bisphosphate aldolase | D-Fructose 1,6-bisphosphate ⇌ Dihydroxyacetone phosphate + Glyceraldehyde 3-phosphate | cytosol | 4.1.2.13 | bin_101_peg_87 | -
TPI: Triose-phosphate isomerase | Dihydroxyacetone phosphate ⇌ Glyceraldehyde 3-phosphate | cytosol | 5.3.1.1 | bin_101_peg_1218 or bin_101_peg_1318 | -
GAPD: Glyceraldehyde-3-phosphate dehydrogenase | Glyceraldehyde 3-phosphate + Nicotinamide adenine dinucleotide + Phosphate ⇌ 3-Phospho-D-glyceroyl phosphate + H+ + Nicotinamide adenine dinucleotide - reduced | cytosol | 1.2.1.12, 1.2.1.59 | bin_101_peg_1459 or bin_101_peg_663 | -
GAPDi_nadp: Glyceraldehyde-3-phosphate dehydrogenase (NAD(P)+) (phosphorylating) | 3-Phospho-D-glyceroyl phosphate + H+ + Nicotinamide adenine dinucleotide phosphate - reduced → Glyceraldehyde 3-phosphate + Nicotinamide adenine dinucleotide phosphate + Phosphate | cytosol | 1.2.1.13, 1.2.1.59 | bin_101_peg_1459 | -
PGK: Phosphoglycerate kinase | 3-Phospho-D-glycerate + ATP ⇌ 3-Phospho-D-glyceroyl phosphate + ADP | cytosol | 2.7.2.3 | bin_101_peg_1218 | -
PGM: Phosphoglycerate mutase | D-Glycerate 2-phosphate ⇌ 3-Phospho-D-glycerate | cytosol | 5.4.2.1, 5.4.2.11, 5.4.2.12 | bin_101_peg_1932 | -

Genes: bin_101_peg_1891, bin_101_peg_87, bin_101_peg_1459, bin_101_peg_663, bin_101_peg_1933, bin_101_peg_871, bin_101_peg_872, bin_101_peg_89, bin_101_peg_1843, bin_101_peg_88, bin_101_peg_1218, bin_101_peg_1932, bin_101_peg_688, bin_101_peg_245, bin_101_peg_1940, bin_101_peg_48, bin_101_peg_1318